Pathway: Tryptophan metabolism - Mesorhizobium sp. J8
KEGG pathway mesj00380
Organism: Mesorhizobium sp. J8 (Prokaryotes > Bacteria > Alphaproteobacteria > Mesorhizobium)
Genes are placed on KEGG's reference pathway by orthology. The organism may not use every step.
Class: Metabolism > Amino acid metabolism

Reactions
* L-Tryptophan => L-Formylkynurenine. L-Tryptophan + Oxygen <=> L-Formylkynurenine (R00678, EC 1.13.11.11). Catalysed by tryptophan 2,3-dioxygenase: MJ8_26910.
* 3-Hydroxy-L-kynurenine => 3-Hydroxyanthranilate. 3-Hydroxy-L-kynurenine + H2O <=> 3-Hydroxyanthranilate + L-Alanine (R02668, EC 3.7.1.3). Catalysed by kynureninase: MJ8_07330.
* 5-Hydroxy-L-tryptophan => Serotonin. 5-Hydroxy-L-tryptophan <=> Serotonin + CO2 (R02701, EC 4.1.1.28). Catalysed by aromatic-L-amino-acid/L-tryptophan decarboxylase: MJ8_35200, MJ8_50920.
* L-Tryptophan => Tryptamine. L-Tryptophan <=> Tryptamine + CO2 (R00685, EC 4.1.1.105, 4.1.1.28). Catalysed by aromatic-L-amino-acid/L-tryptophan decarboxylase: MJ8_35200, MJ8_50920.
* 3-Hydroxyanthranilate => Cinnavalininate. 2 3-Hydroxyanthranilate + 4 Oxygen <=> Cinnavalininate + 2 Superoxide + 2 Hydrogen peroxide + 2 H+ (R02670, EC 1.11.1.21, 1.11.1.6). Catalysed by catalase: MJ8_17010; catalase-peroxidase: MJ8_12630.
* Indole-3-acetaldehyde => Indole-3-acetate. Indole-3-acetaldehyde + NAD+ + H2O <=> Indole-3-acetate + NADH + H+ (R02678, EC 1.2.1.3). Catalysed by aldehyde dehydrogenase (NAD+): MJ8_03620, MJ8_28980, MJ8_44660, MJ8_57780.
* (Indol-3-yl)acetamide => Indole-3-acetate. (Indol-3-yl)acetamide + H2O <=> Indole-3-acetate + Ammonia (R03096, EC 3.5.1.4). Catalysed by amidase: MJ8_25910, MJ8_26260, MJ8_52930, MJ8_54650, MJ8_54910.
* 3-Indoleacetonitrile => (Indol-3-yl)acetamide. (Indol-3-yl)acetamide <=> 3-Indoleacetonitrile + H2O (R04020, EC 4.2.1.84). Catalysed by nitrile hydratase subunit alpha: MJ8_41790; nitrile hydratase subunit beta: MJ8_41780.
* L-Formylkynurenine => Formylanthranilate. L-Formylkynurenine + H2O <=> Formylanthranilate + L-Alanine (R03936, EC 3.7.1.3). Catalysed by kynureninase: MJ8_07330.
* L-Kynurenine => Anthranilate. L-Kynurenine + H2O <=> Anthranilate + L-Alanine (R00987, EC 3.7.1.3). Catalysed by kynureninase: MJ8_07330.
* 3-Hydroxykynurenamine => 4,8-Dihydroxyquinoline. 3-Hydroxykynurenamine + Oxygen <=> 4,8-Dihydroxyquinoline + Ammonia + Hydrogen peroxide (R04907, EC 1.4.3.4). Catalysed by monoamine oxidase: MJ8_58200.
* 2-Oxoadipate => Glutaryl-CoA. 2-Oxoadipate + CoA + NAD+ <=> Glutaryl-CoA + CO2 + NADH + H+ (R01933, EC 1.2.1.-). Catalysed by dihydrolipoyl dehydrogenase: MJ8_33400, MJ8_62510, MJ8_63710; 2-oxoglutarate dehydrogenase E2 component (dihydrolipoamide succinyltransferase): MJ8_62550.
* Glutaryl-CoA => Crotonoyl-CoA. Glutaryl-CoA + Electron-transferring flavoprotein <=> Crotonoyl-CoA + Reduced electron-transferring flavoprotein + CO2 (R02488, EC 1.3.8.6). Catalysed by glutaryl-CoA dehydrogenase: MJ8_52130.
* Crotonoyl-CoA => (S)-3-Hydroxybutanoyl-CoA. (S)-3-Hydroxybutanoyl-CoA <=> Crotonoyl-CoA + H2O (R03026, EC 4.2.1.17). Catalysed by enoyl-CoA hydratase: MJ8_08450, MJ8_45240; 3-hydroxyacyl-CoA dehydrogenase / enoyl-CoA hydratase / 3-hydroxybutyryl-CoA epimerase: MJ8_08800.
* (S)-3-Hydroxybutanoyl-CoA => Acetoacetyl-CoA. (S)-3-Hydroxybutanoyl-CoA + NAD+ <=> Acetoacetyl-CoA + NADH + H+ (R01975, EC 1.1.1.35). Catalysed by 3-hydroxyacyl-CoA dehydrogenase / enoyl-CoA hydratase / 3-hydroxybutyryl-CoA epimerase: MJ8_08800.
* Acetoacetyl-CoA => Acetyl-CoA. 2 Acetyl-CoA <=> CoA + Acetoacetyl-CoA (R00238, EC 2.3.1.9). Catalysed by acetyl-CoA C-acetyltransferase: MJ8_08790, MJ8_17300, MJ8_20490, MJ8_59470.
* 5-Hydroxykynurenine => 5-Hydroxykynurenamine. 5-Hydroxykynurenamine + CO2 <=> 5-Hydroxykynurenine (R04909, EC 4.1.1.28). Catalysed by aromatic-L-amino-acid/L-tryptophan decarboxylase: MJ8_35200, MJ8_50920.
* 5-Hydroxykynurenamine => 4,6-Dihydroxyquinoline. 5-Hydroxykynurenamine + H2O + Oxygen <=> 4,6-Dihydroxyquinoline + Ammonia + Hydrogen peroxide + H2O (R04908, EC 1.4.3.4). Catalysed by monoamine oxidase: MJ8_58200.
* Serotonin => 5-Hydroxyindoleacetaldehyde. Serotonin + H2O + Oxygen <=> 5-Hydroxyindoleacetaldehyde + Ammonia + Hydrogen peroxide (R02908, EC 1.4.3.4). Catalysed by monoamine oxidase: MJ8_58200.
* 5-Hydroxyindoleacetaldehyde => 5-Hydroxyindoleacetate. 5-Hydroxyindoleacetaldehyde + NAD+ + H2O <=> 5-Hydroxyindoleacetate + H+ + NADH (R04903, EC 1.2.1.3). Catalysed by aldehyde dehydrogenase (NAD+): MJ8_03620, MJ8_28980, MJ8_44660, MJ8_57780.
* Tryptamine => Indole-3-acetaldehyde. Tryptamine + H2O + Oxygen <=> Indole-3-acetaldehyde + Ammonia + Hydrogen peroxide (R02173, EC 1.4.3.4). Catalysed by monoamine oxidase: MJ8_58200.
